GCF_964065435.1_Pediococcus_parvulus_CIRM-BIA2501_protein_gapfilled_noO2_appliedMedium (Shinzen31/models_gapfilled): Cysteine and methionine metabolism
Organism: an organism or community that the file does not name
13 reactions and 10 genes.
The model file names no subsystems; reactions are grouped by the subsystem or pathway that their identifiers have in BiGG, VMH, KEGG or MetaCyc, so a group may be only a fragment of its pathway.

reaction | equation | compartment | EC | gene rule | PMID
rxn00740_c0: O-Succinyl-L-homoserine succinate-lyase (deaminating; 2-oxobutanoate-forming) | O-Succinyl-L-homoserine + H2O → Succinate + 2-Oxobutyrate + NH3 + H+ | cytosol | 2.5.1.48, 4.3.1.- | WP_057784784.1 | -
rxn15395_c0: O-Succinyl-L-homoserine succinate-lyase (adding cysteine) | L-Cysteine + O-Succinyl-L-homoserine ⇌ Succinate + H+ + (2R)-2-azaniumyl-4-{[(2R)-2-azaniumyl-2-carboxylatoethyl]sulfanyl}butanoate | cytosol | 2.5.1.48, 4.2.99.9 | WP_057784785.1 or WP_057784784.1 | -
rxn28338_c0: RXN-721 | L-Cysteine + O-Acetyl-L-homoserine ⇌ (2R)-2-azaniumyl-4-{[(2R)-2-azaniumyl-2-carboxylatoethyl]sulfanyl}butanoate + Acetate + H+ | cytosol | - | WP_057784784.1 | -
rxn02302_c0: O-Acetyl-L-homoserine succinate-lyase (adding cysteine) | L-Cysteine + O-Acetyl-L-homoserine ⇌ Acetate + H+ + Cystathionine | cytosol | 2.5.1.48 | WP_057784784.1 | -
rxn00126_c0: ATP:L-methionine S-adenosyltransferase | H2O + ATP + L-Methionine → S-Adenosyl-L-methionine + Phosphate + PPi + H+ | cytosol | 2.5.1.6 | WP_057784826.1 | -
rxn00952_c0: O-acetyl-L-homoserine:hydrogen sulfide S-(3-amino-3-carboxypropyl)transferase | H2S + O-Acetyl-L-homoserine → Acetate + Homocysteine | cytosol | 2.5.1.49, 4.2.99.10 | WP_057784785.1 | -
rxn00141_c0: S-Adenosyl-L-homocysteine hydrolase | H2O + S-Adenosyl-homocysteine ⇌ Homocysteine + Adenosine | cytosol | 3.3.1.1 | WP_367365449.1 | -
rxn00647_c0: L-Cysteine:2-oxoglutarate aminotransferase | 2-Oxoglutarate + L-Cysteine ⇌ Mercaptopyruvate + L-Glutamate | cytosol | 2.6.1.1, 2.6.1.3 | WP_057783053.1 or WP_057782842.1 | -
rxn01021_c0: Methylthioadenosine methylthioribohydrolase | 5-Methylthioadenosine + H2O ⇌ 5-Methylthio-D-ribose + Adenine | cytosol | 3.2.2.16, 3.2.2.9 | WP_057783910.1 and WP_057783910.1 | -
rxn00143_c0: S-Adenosyl-L-homocysteine homocysteinylribohydrolase | H2O + S-Adenosyl-homocysteine ⇌ Adenine + S-Ribosylhomocysteine | cytosol | 3.2.2.9 | WP_057783910.1 | -
rxn05957_c0: O4-succinyl-L-homoserine:hydrogen sulfide S-(3-amino-3-carboxypropyl)transferase | H2S + O-Succinyl-L-homoserine → Succinate + Homocysteine | cytosol | 2.5.1.-, 2.5.1.48 | WP_057784785.1 or WP_057784784.1 | -
rxn06078_c0: O-acetyl-L-homoserine acetate-lyase (L-homocysteine forming) | H2S2O3 + O-Acetyl-L-homoserine + trdrd → Acetate + Sulfite + Homocysteine + H+ + trdox | cytosol | - | WP_057784785.1 | -
rxn06077_c0: L-methionine:oxidized-thioredoxin S-oxidoreductase | H2O + L-Methionine + trdox ⇌ L-Methionine S-oxide + trdrd | cytosol | 1.8.4.13, 1.8.4.14 | WP_068808394.1 or WP_057782719.1 or WP_057784711.1 | -

Genes: WP_057784784.1, WP_057784826.1, WP_057784785.1, WP_068808394.1, WP_057782719.1, WP_057784711.1, WP_367365449.1, WP_057783053.1, WP_057782842.1, WP_057783910.1